A KEGG organism pathway
Organism: Tenacibaculum ovolyticum (Prokaryotes > Bacteria > Bacteroidota > Tenacibaculum) (part 6 of 6)
Genes are placed on KEGG's reference pathway by orthology. The organism may not use every step.

## Further reactions
- Undecaprenyl-diphospho-N-acetylmuramoyl-L-alanyl-D-glutamyl-meso-2,6-diaminopimeloyl-D-alanyl-D-alanine <=> Undecaprenyl-diphospho-N-acetylmuramoyl-(N-acetylglucosamine)-L-alanyl-D-glutamyl-meso-2,6-diaminopimeloyl-D-alanyl-D-alanine. Undecaprenyl-diphospho-N-acetylmuramoyl-L-alanyl-D-glutamyl-meso-2,6-diaminopimeloyl-D-alanyl-D-alanine + UDP-N-acetyl-alpha-D-glucosamine <=> Undecaprenyl-diphospho-N-acetylmuramoyl-(N-acetylglucosamine)-L-alanyl-D-glutamyl-meso-2,6-diaminopimeloyl-D-alanyl-D-alanine + UDP (R05032, EC 2.4.1.227). Catalysed by UDP-N-acetylglucosamine--N-acetylmuramyl-(pentapeptide) pyrophosphoryl-undecaprenol N-acetylglucosamine transferase: murG (PG911_03010).
- D-Glucuronolactone <=> D-Glucarate. D-Glucuronolactone + NAD+ + 2 H2O <=> D-Glucarate + NADH + H+ (R02957, EC 1.2.1.3). Catalysed by aldehyde dehydrogenase (NAD+): PG911_02950.
- O-Succinyl-L-homoserine <=> L-Homocysteine. O-Succinyl-L-homoserine + Hydrogen sulfide <=> L-Homocysteine + Succinate (R01288, EC 2.5.1.-). Catalysed by O-succinylhomoserine sulfhydrylase: PG911_06180.
- Indole-3-acetaldehyde <=> Indole-3-acetate. Indole-3-acetaldehyde + NAD+ + H2O <=> Indole-3-acetate + NADH + H+ (R02678, EC 1.2.1.3). Catalysed by aldehyde dehydrogenase (NAD+): PG911_02950.
- 3-Indoleacetonitrile <=> Indole-3-acetate. 3-Indoleacetonitrile + 2 H2O <=> Indole-3-acetate + Ammonia (R03093, EC 3.5.5.1). Catalysed by nitrilase: PG911_01445.
- L-Formylkynurenine <=> Formylanthranilate. L-Formylkynurenine + H2O <=> Formylanthranilate + L-Alanine (R03936, EC 3.7.1.3). Catalysed by kynureninase: kynU.
- Anthranilate <=> L-Kynurenine. L-Kynurenine + H2O <=> Anthranilate + L-Alanine (R00987, EC 3.7.1.3). Catalysed by kynureninase: kynU.
- 3-Hydroxyanthranilate <=> Cinnavalininate. 2 3-Hydroxyanthranilate + 4 Oxygen <=> Cinnavalininate + 2 Superoxide + 2 Hydrogen peroxide + 2 H+ (R02670, EC 1.11.1.21). Catalysed by catalase-peroxidase: katG.
- Nicotinate D-ribonucleotide <=> Nicotinate D-ribonucleoside. Nicotinate D-ribonucleotide + H2O <=> Nicotinate D-ribonucleoside + Orthophosphate (R03346, EC 3.1.3.5). Catalysed by 5'/3'-nucleotidase: surE.
- Nicotinate D-ribonucleoside <=> Nicotinate. Nicotinate D-ribonucleoside + Orthophosphate <=> Nicotinate + alpha-D-Ribose 1-phosphate + H+ (R02295, EC 2.4.2.1). Catalysed by purine-nucleoside phosphorylase: PG911_17820; purine-nucleoside phosphorylase: deoD.
- NAD+ <=> NADP+. ATP + NAD+ <=> ADP + NADP+ (R00104, EC 2.7.1.23). Catalysed by NAD+ kinase: PG911_15810.
- NAD+ <=> Nicotinamide. NAD+ + Histone N6-acetyl-L-lysine + H2O <=> Nicotinamide + Histone-L-lysine + O-Acetyl-ADP-ribose + H+ (R10633, EC 2.3.1.286). Catalysed by NAD-dependent protein deacetylase/lipoamidase: PG911_11950.
- NAD+ <=> Nicotinamide. NAD+ + Protein N6-acetyl-L-lysine + H2O <=> Nicotinamide + Protein lysine + O-Acetyl-ADP-ribose + H+ (R10634, EC 2.3.1.286). Catalysed by NAD-dependent protein deacetylase/lipoamidase: PG911_11950.
- dGDP <=> dGTP. dGTP + Pyruvate <=> dGDP + Phosphoenolpyruvate (R01858, EC 2.7.1.40). Catalysed by pyruvate kinase: pyk.
- dGDP <=> dGMP. ATP + dGMP <=> ADP + dGDP (R02090, EC 2.7.4.8). Catalysed by guanylate kinase: gmk.
- dCDP <=> dCMP. ATP + dCMP <=> ADP + dCDP (R01665, EC 2.7.4.25). Catalysed by CMP/dCMP kinase: cmk.
- 4-Methyl-2-oxopentanoate <=> L-Leucine. L-Leucine + H2O + NAD+ <=> 4-Methyl-2-oxopentanoate + Ammonia + NADH + H+ (R01088, EC 1.4.1.9). Catalysed by leucine dehydrogenase: PG911_05170.
- L-Alanine <=> Pyruvate. L-Alanine + NAD+ + H2O <=> Pyruvate + Ammonia + NADH + H+ (R00396, EC 1.4.1.1). Catalysed by alanine dehydrogenase: PG911_09805.
- L-Alanine <=> D-Alanine (R00401, EC 5.1.1.1). Catalysed by alanine racemase: alr (PG911_01365).
- L-Arginine <=> D-Arginine (R00567, EC 5.1.1.10). Catalysed by amino-acid racemase: PG911_07200.
- Indole <=> L-Tryptophan. L-Serine + Indole <=> L-Tryptophan + H2O (R00674, EC 4.2.1.20). Catalysed by tryptophan synthase alpha chain: trpA; tryptophan synthase beta chain: trpB.
- Pyridoxal phosphate <=> Pyridoxamine phosphate. Pyridoxamine phosphate + H2O + Oxygen <=> Pyridoxal phosphate + Ammonia + Hydrogen peroxide (R00277, EC 1.4.3.5). Catalysed by pyridoxamine 5'-phosphate oxidase: pdxH.
- Thymidine <=> dTMP. ATP + Thymidine <=> ADP + dTMP (R01567, EC 2.7.1.21). Catalysed by thymidine kinase: PG911_01370.
- dTTP <=> dTMP. dTTP + H2O <=> dTMP + Diphosphate (R11323, EC 3.6.1.-). Catalysed by nucleoside triphosphate pyrophosphatase: PG911_08985.
- Thymidine <=> dTMP. dTMP + H2O <=> Thymidine + Orthophosphate (R01569, EC 3.1.3.5). Catalysed by 5'/3'-nucleotidase: surE.
- 7,8-Diaminononanoate <=> 8-Amino-7-(carboxyamino)nonanoate. 7,8-Diaminononanoate + CO2 <=> 8-Amino-7-(carboxyamino)nonanoate (R12933, EC 6.3.3.3). Catalysed by dethiobiotin synthetase: bioD.
- 3-Hydroxypimeloyl-CoA <=> 3-Oxopimeloyl-CoA. 3-Hydroxypimeloyl-CoA + NAD+ <=> 3-Oxopimeloyl-CoA + NADH + H+ (R05305, EC 1.1.1.35). Catalysed by 3-hydroxyacyl-CoA dehydrogenase: PG911_03325.
- 3-Oxopimeloyl-CoA <=> Glutaryl-CoA. 3-Oxopimeloyl-CoA + CoA <=> Glutaryl-CoA + Acetyl-CoA (R05586, EC 2.3.1.16). Catalysed by acetyl-CoA acyltransferase: PG911_03320.
- Biotin <=> Biotinyl-5'-AMP. ATP + Biotin <=> Diphosphate + Biotinyl-5'-AMP (R01074, EC 6.3.4.15). Catalysed by BirA family transcriptional regulator, biotin operon repressor / biotin---[acetyl-CoA-carboxylase] ligase: PG911_13655.
- Biotinyl-5'-AMP <=> Holo-[carboxylase]. Biotinyl-5'-AMP + Apo-[carboxylase] <=> AMP + Holo-[carboxylase] (R05145, EC 6.3.4.15). Catalysed by BirA family transcriptional regulator, biotin operon repressor / biotin---[acetyl-CoA-carboxylase] ligase: PG911_13655.
- HCO3- <=> CO2. HCO3- + H+ <=> CO2 + H2O (R10092, EC 4.2.1.1). Catalysed by carbonic anhydrase: PG911_07635, PG911_17550.
- Tetrahydrobiopterin <=> 4a-Hydroxytetrahydrobiopterin. L-Phenylalanine + Tetrahydrobiopterin + Oxygen <=> L-Tyrosine + 4a-Hydroxytetrahydrobiopterin (R07211, EC 1.14.16.1). Catalysed by phenylalanine-4-hydroxylase: PG911_02355.
- Tetrahydrobiopterin <=> 7,8-Dihydrobiopterin. Tetrahydrobiopterin + NADP+ <=> 7,8-Dihydrobiopterin + NADPH + H+ (R11765, EC 1.5.1.3). Catalysed by dihydrofolate reductase: PG911_16945.
- O-Acetyl-L-serine <=> S-Sulfo-L-cysteine. O-Acetyl-L-serine + Thiosulfate <=> S-Sulfo-L-cysteine + Acetate (R03132, EC 2.5.1.144). Catalysed by S-sulfo-L-cysteine synthase (O-acetyl-L-serine-dependent): cysM (PG911_06245).
- L-2,4-Diaminobutanoate <=> 1,3-Diaminopropane. L-2,4-Diaminobutanoate <=> 1,3-Diaminopropane + CO2 (R07650, EC 4.1.1.86). Catalysed by L-2,4-diaminobutyrate decarboxylase: PG911_01995.
- Reduced FMN <=> Dimethylbenzimidazole. Reduced FMN + Oxygen <=> Dimethylbenzimidazole + D-Erythrose 4-phosphate + H2O (R09083, EC 1.13.11.79). Catalysed by 5,6-dimethylbenzimidazole synthase: bluB (PG911_07445).
- Propanoate <=> Propanoyl-CoA. ATP + Propanoate + CoA <=> AMP + Diphosphate + Propanoyl-CoA (R00925, EC 6.2.1.1). Catalysed by acetyl-CoA synthetase: acs.
- Propanoate <=> Propanoyl phosphate. ATP + Propanoate <=> ADP + Propanoyl phosphate (R01353, EC 2.7.2.1). Catalysed by acetate kinase: PG911_16370.
- D-Tagatose 6-phosphate <=> D-Tagatose 1,6-bisphosphate. D-Tagatose 6-phosphate + ATP <=> D-Tagatose 1,6-bisphosphate + ADP (R03236, EC 2.7.1.11). Catalysed by 6-phosphofructokinase 1: pfkA.
- D-Tagatose 6-phosphate <=> D-Tagatose 1,6-bisphosphate. CTP + D-Tagatose 6-phosphate <=> CDP + D-Tagatose 1,6-bisphosphate (R03237, EC 2.7.1.11). Catalysed by 6-phosphofructokinase 1: pfkA.
- D-Tagatose 6-phosphate <=> D-Tagatose 1,6-bisphosphate. UTP + D-Tagatose 6-phosphate <=> UDP + D-Tagatose 1,6-bisphosphate (R03238, EC 2.7.1.11). Catalysed by 6-phosphofructokinase 1: pfkA.
- D-Tagatose 6-phosphate <=> D-Tagatose 1,6-bisphosphate. ITP + D-Tagatose 6-phosphate <=> IDP + D-Tagatose 1,6-bisphosphate (R03239, EC 2.7.1.11). Catalysed by 6-phosphofructokinase 1: pfkA.
- 4-Aminobutyraldehyde <=> 4-Aminobutanoate. 4-Aminobutyraldehyde + NADP+ + H2O <=> 4-Aminobutanoate + NADPH + H+ (R01986, EC 1.2.1.3). Catalysed by aldehyde dehydrogenase (NAD+): PG911_02950.
- 4-Aminobutyraldehyde <=> 4-Aminobutanoate. 4-Aminobutyraldehyde + NAD+ + H2O <=> 4-Aminobutanoate + NADH + H+ (R02549, EC 1.2.1.3). Catalysed by aldehyde dehydrogenase (NAD+): PG911_02950.
- Putrescine <=> N-Acetylputrescine. Acetyl-CoA + Putrescine <=> CoA + N-Acetylputrescine (R01154, EC 2.3.1.57). Catalysed by diamine N-acetyltransferase: PG911_10905.
- 3,4-Dihydroxymandelaldehyde <=> 3,4-Dihydroxyphenylethyleneglycol. 3,4-Dihydroxyphenylethyleneglycol + NAD+ <=> 3,4-Dihydroxymandelaldehyde + NADH + H+ (R04880, EC 1.1.1.1). Catalysed by alcohol dehydrogenase: PG911_09375.
- L-Glutamate 5-semialdehyde <=> L-Glutamate. L-Glutamate 5-semialdehyde + NAD+ + H2O <=> L-Glutamate + NADH + H+ (R00245, EC 1.2.1.88). Catalysed by 1-pyrroline-5-carboxylate dehydrogenase: pruA.
- 3'-Phosphoadenylyl sulfate <=> Adenylyl sulfate. 3'-Phosphoadenylyl sulfate + H2O <=> Adenylyl sulfate + Orthophosphate (R00508, EC 3.1.3.7). Catalysed by bifunctional oligoribonuclease and PAP phosphatase NrnA: PG911_14535.
- sn-Glycerol 3-phosphate <=> Glycerone phosphate. sn-Glycerol 3-phosphate + NAD+ <=> Glycerone phosphate + NADH + H+ (R00842, EC 1.1.1.94). Catalysed by glycerol-3-phosphate dehydrogenase (NAD(P)+): PG911_18935.
- sn-Glycerol 3-phosphate <=> Glycerone phosphate. sn-Glycerol 3-phosphate + NADP+ <=> Glycerone phosphate + NADPH + H+ (R00844, EC 1.1.1.94). Catalysed by glycerol-3-phosphate dehydrogenase (NAD(P)+): PG911_18935.
- sn-Glycerol 3-phosphate <=> Glycerol. ATP + Glycerol <=> ADP + sn-Glycerol 3-phosphate (R00847, EC 2.7.1.30). Catalysed by glycerol kinase: glpK (PG911_00395).
- sn-Glycerol 3-phosphate <=> Glycerone phosphate. sn-Glycerol 3-phosphate + FAD <=> Glycerone phosphate + FADH2 (R00848, EC 1.1.5.3). Catalysed by glycerol-3-phosphate dehydrogenase: PG911_18915.
- 1,2-Diacyl-sn-glycerol <=> Phosphatidate. ATP + 1,2-Diacyl-sn-glycerol <=> ADP + Phosphatidate (R02240, EC 2.7.1.107). Catalysed by diacylglycerol kinase (ATP): PG911_11815.
- N-Acetyl-D-glucosamine 6-phosphate <=> N-Acetylmuramic acid 6-phosphate. (R)-Lactate + N-Acetyl-D-glucosamine 6-phosphate <=> N-Acetylmuramic acid 6-phosphate + H2O (R08555, EC 4.2.1.126). Catalysed by N-acetylmuramic acid 6-phosphate etherase: murQ (PG911_11215).
- 1-Aminocyclopropane-1-carboxylate <=> 2-Oxobutanoate. 1-Aminocyclopropane-1-carboxylate + H2O <=> 2-Oxobutanoate + Ammonia (R00997, EC 3.5.99.7). Catalysed by 1-aminocyclopropane-1-carboxylate deaminase: PG911_15175.
- Cardiolipin <=> Phosphatidylglycerol. Phosphatidylglycerol + Phosphatidylethanolamine <=> Cardiolipin + Ethanolamine (R11062, EC 2.7.8.-). Catalysed by cardiolipin synthase C: PG911_15085.
- D-Glucose 6-phosphate <=> D-Fructose 6-phosphate (R00771, EC 5.3.1.9). Catalysed by glucose-6-phosphate isomerase: pgi.
- Glutathione <=> Cys-Gly. Glutathione + H2O <=> Cys-Gly + L-Glutamate (R00494, EC 3.4.19.13). Catalysed by gamma-glutamyltranspeptidase / glutathione hydrolase: ggt (PG911_11170).
- Cys-Gly <=> Glycine + L-Cysteine. Cys-Gly + H2O <=> L-Cysteine + Glycine (R00899, EC 3.4.11.2, 3.4.13.-). Catalysed by aminopeptidase N: PG911_07855; dipeptidase D: PG911_11160.
- Glutathione <=> (5-L-Glutamyl)-L-amino acid. Glutathione + L-Amino acid <=> Cys-Gly + (5-L-Glutamyl)-L-amino acid (R01262, EC 2.3.2.2). Catalysed by gamma-glutamyltranspeptidase / glutathione hydrolase: ggt.
- R-S-Glutathione <=> R-S-Cysteinylglycine. R-S-Glutathione + H2O <=> R-S-Cysteinylglycine + L-Glutamate (R03916, EC 2.3.2.2). Catalysed by gamma-glutamyltranspeptidase / glutathione hydrolase: ggt.
- R-S-Cysteinylglycine <=> S-Substituted L-cysteine. R-S-Cysteinylglycine + H2O <=> S-Substituted L-cysteine + Glycine (R04951, EC 3.4.11.2, 3.4.13.-). Catalysed by aminopeptidase N: PG911_07855; dipeptidase D: PG911_11160.
- Glutathione disulfide <=> Glutathione. Hydrogen peroxide + 2 Glutathione <=> Glutathione disulfide + 2 H2O (R00274, EC 1.11.1.9). Catalysed by glutathione peroxidase: PG911_02440.
- L-Asparagine <=> L-Aspartate. L-Asparagine + H2O <=> L-Aspartate + Ammonia (R00485, EC 3.5.1.1). Catalysed by L-asparaginase: PG911_02235; L-asparaginase / beta-aspartyl-peptidase: PG911_18860.
- Nitrile <=> Ammonia. Nitrile + 2 H2O <=> Carboxylate + Ammonia (R00540, EC 3.5.5.1). Catalysed by nitrilase: PG911_01445.
- L-Asparagine <=> L-Aspartate. ATP + L-Aspartate + L-Glutamine + H2O <=> AMP + Diphosphate + L-Asparagine + L-Glutamate (R00578, EC 6.3.5.4). Catalysed by asparagine synthase (glutamine-hydrolysing): asnB (PG911_03410).
- ITP <=> IMP. ITP + H2O <=> IMP + Diphosphate (R00720, EC 3.6.1.66). Catalysed by XTP/dITP diphosphohydrolase: PG911_10175.
- ITP <=> IDP. ATP + IDP <=> ADP + ITP (R00722, EC 2.7.4.6). Catalysed by nucleoside-diphosphate kinase: PG911_14545.
- Ethanol <=> Acetaldehyde. Ethanol + NAD+ <=> Acetaldehyde + NADH + H+ (R00754, EC 1.1.1.1). Catalysed by alcohol dehydrogenase: PG911_09375.
- Dolichyl phosphate D-mannose <=> GDP-mannose + Dolichyl phosphate. GDP-mannose + Dolichyl phosphate <=> GDP + Dolichyl phosphate D-mannose (R01009, EC 2.4.1.83). Catalysed by dolichol-phosphate mannosyltransferase: PG911_01205.
- Histamine <=> L-Histidine. L-Histidine <=> Histamine + CO2 (R01167, EC 4.1.1.22). Catalysed by histidine decarboxylase: PG911_04825, PG911_12090.
- O-Acetyl-L-homoserine <=> L-Homocysteine. O-Acetyl-L-homoserine + Hydrogen sulfide <=> L-Homocysteine + Acetate (R01287, EC 2.5.1.49). Catalysed by O-acetylhomoserine (thiol)-lyase: PG911_06170.
- 2-Oxosuccinamate <=> Oxaloacetate. 2-Oxosuccinamate + H2O <=> Oxaloacetate + Ammonia (R00348, EC 3.5.1.3). Catalysed by omega-amidase: PG911_00970.
- Acyl-[acyl-carrier protein] <=> trans-2,3-Dehydroacyl-[acyl-carrier protein]. Acyl-[acyl-carrier protein] + NADP+ <=> trans-2,3-Dehydroacyl-[acyl-carrier protein] + NADPH + H+ (R01404, EC 1.3.1.10). Catalysed by enoyl-[acyl-carrier protein] reductase I: PG911_10790.
- Cob(I)alamin <=> Cobamide coenzyme. ATP + Cob(I)alamin <=> Triphosphate + Cobamide coenzyme (R01492, EC 2.5.1.17). Catalysed by cob(I)alamin adenosyltransferase: PG911_07405, PG911_10935.
- Deoxycytidine <=> dCMP. dCMP + H2O <=> Deoxycytidine + Orthophosphate (R01664, EC 3.1.3.5). Catalysed by 5'/3'-nucleotidase: surE.
- Deoxycytidine <=> dCMP. ATP + Deoxycytidine <=> ADP + dCMP (R01666, EC 2.7.1.74). Catalysed by deoxyadenosine/deoxycytidine kinase: PG911_15680.
- Pyridoxal <=> Pyridoxamine. Pyridoxamine + H2O + Oxygen <=> Pyridoxal + Ammonia + Hydrogen peroxide (R01710, EC 1.4.3.5). Catalysed by pyridoxamine 5'-phosphate oxidase: pdxH.
- Pyridoxal <=> Pyridoxine. Pyridoxine + Oxygen <=> Pyridoxal + Hydrogen peroxide (R01711, EC 1.4.3.5). Catalysed by pyridoxamine 5'-phosphate oxidase: pdxH.
- (R)-S-Lactoylglutathione <=> (R)-Lactate. (R)-S-Lactoylglutathione + H2O <=> Glutathione + (R)-Lactate (R01736, EC 3.1.2.6). Catalysed by hydroxyacylglutathione hydrolase: PG911_17125.
- O-Acetyl-L-homoserine <=> L-Homocysteine. O-Acetyl-L-homoserine + Thiosulfate + Thioredoxin + H+ <=> L-Homocysteine + Sulfite + Thioredoxin disulfide + Acetate (R02026). Catalysed by O-acetylhomoserine (thiol)-lyase: PG911_06170.
- Imidazole-4-acetaldehyde <=> Imidazole-4-acetate. Imidazole-4-acetaldehyde + NAD+ + H2O <=> Imidazole-4-acetate + NADH + H+ (R04065, EC 1.2.1.3). Catalysed by aldehyde dehydrogenase (NAD+): PG911_02950.
- Nicotinamide-beta-riboside <=> Nicotinamide. Nicotinamide-beta-riboside + Orthophosphate <=> Nicotinamide + alpha-D-Ribose 1-phosphate (R02294, EC 2.4.2.1). Catalysed by purine-nucleoside phosphorylase: PG911_17820; purine-nucleoside phosphorylase: deoD.
- Nicotinamide-beta-riboside <=> Nicotinamide D-ribonucleotide. Nicotinamide D-ribonucleotide + H2O <=> Nicotinamide-beta-riboside + Orthophosphate (R02323, EC 3.1.3.5). Catalysed by 5'/3'-nucleotidase: surE.
- Nicotinamide D-ribonucleotide <=> NAD+. ATP + Nicotinamide D-ribonucleotide <=> Diphosphate + NAD+ (R00137, EC 2.7.7.18). Catalysed by nicotinate-nucleotide adenylyltransferase: nadD.
- Nicotinamide D-ribonucleotide <=> Nicotinamide. Nicotinamide D-ribonucleotide + Diphosphate <=> Nicotinamide + 5-Phospho-alpha-D-ribose 1-diphosphate (R01271, EC 2.4.2.12). Catalysed by nicotinamide phosphoribosyltransferase: PG911_15030.
- Deoxycytidine <=> Deoxyuridine. Deoxycytidine + H2O <=> Deoxyuridine + Ammonia (R02485, EC 3.5.4.5). Catalysed by cytidine deaminase: PG911_16170.
- Deoxyuridine <=> dUMP. ATP + Deoxyuridine <=> ADP + dUMP (R02099, EC 2.7.1.21). Catalysed by thymidine kinase: PG911_01370.
- Deoxyuridine <=> dUMP. dUMP + H2O <=> Deoxyuridine + Orthophosphate (R02102, EC 3.1.3.5). Catalysed by 5'/3'-nucleotidase: surE.
- Deoxyuridine <=> Uracil. Deoxyuridine + Orthophosphate <=> Uracil + 2-Deoxy-D-ribose 1-phosphate (R02484, EC 2.4.2.3, 2.4.2.1). Catalysed by uridine phosphorylase: PG911_06845; purine-nucleoside phosphorylase: PG911_17820; purine-nucleoside phosphorylase: deoD.
- beta-D-Fructose 6-phosphate <=> alpha-D-Glucose 6-phosphate. alpha-D-Glucose 6-phosphate <=> beta-D-Fructose 6-phosphate (R02740, EC 5.3.1.9). Catalysed by glucose-6-phosphate isomerase: pgi.
- 2-Deoxy-D-ribose 5-phosphate <=> D-Glyceraldehyde 3-phosphate. 2-Deoxy-D-ribose 5-phosphate <=> D-Glyceraldehyde 3-phosphate + Acetaldehyde (R01066, EC 4.1.2.4). Catalysed by deoxyribose-phosphate aldolase: deoC (PG911_14725).
- 3-Oxoacyl-[acyl-carrier protein] <=> (3R)-3-Hydroxyacyl-[acyl-carrier protein]. (3R)-3-Hydroxyacyl-[acyl-carrier protein] + NADP+ <=> 3-Oxoacyl-[acyl-carrier protein] + NADPH + H+ (R02767, EC 1.1.1.100). Catalysed by 3-oxoacyl-[acyl-carrier protein] reductase: PG911_02430, fabG, PG911_13780.
- (3R)-3-Hydroxyacyl-[acyl-carrier protein] <=> trans-2,3-Dehydroacyl-[acyl-carrier protein]. (3R)-3-Hydroxyacyl-[acyl-carrier protein] <=> trans-2,3-Dehydroacyl-[acyl-carrier protein] + H2O (R10208, EC 4.2.1.59). Catalysed by UDP-3-O-[3-hydroxymyristoyl] N-acetylglucosamine deacetylase / 3-hydroxyacyl-[acyl-carrier-protein] dehydratase: PG911_09775.
- UDP-N-acetylmuramoyl-L-alanine <=> UDP-N-acetylmuramoyl-L-alanyl-D-glutamate. ATP + UDP-N-acetylmuramoyl-L-alanine + D-Glutamate <=> ADP + Orthophosphate + UDP-N-acetylmuramoyl-L-alanyl-D-glutamate (R02783, EC 6.3.2.9). Catalysed by UDP-N-acetylmuramoylalanine--D-glutamate ligase: murD (PG911_03000).
- UDP-N-acetylmuramoyl-L-alanyl-gamma-D-glutamyl-L-lysine <=> UDPMurNAc(oyl-L-Ala-D-gamma-Glu-L-Lys-D-Ala-D-Ala). ATP + UDP-N-acetylmuramoyl-L-alanyl-gamma-D-glutamyl-L-lysine + D-Alanyl-D-alanine <=> ADP + Orthophosphate + UDPMurNAc(oyl-L-Ala-D-gamma-Glu-L-Lys-D-Ala-D-Ala) (R04573, EC 6.3.2.10). Catalysed by UDP-N-acetylmuramoyl-tripeptide--D-alanyl-D-alanine ligase: PG911_16155.
- MurAc(oyl-L-Ala-D-gamma-Glu-L-Lys-D-Ala-D-Ala)-diphospho-undecaprenol <=> Undecaprenyl-diphospho-N-acetylmuramoyl-(N-acetylglucosamine)-L-alanyl-gamma-D-glutamyl-L-lysyl-D-alanyl-D-alanine. MurAc(oyl-L-Ala-D-gamma-Glu-L-Lys-D-Ala-D-Ala)-diphospho-undecaprenol + UDP-N-acetyl-alpha-D-glucosamine <=> Undecaprenyl-diphospho-N-acetylmuramoyl-(N-acetylglucosamine)-L-alanyl-gamma-D-glutamyl-L-lysyl-D-alanyl-D-alanine + UDP (R05662, EC 2.4.1.227). Catalysed by UDP-N-acetylglucosamine--N-acetylmuramyl-(pentapeptide) pyrophosphoryl-undecaprenol N-acetylglucosamine transferase: murG.
- XTP <=> Xanthosine 5'-phosphate. XTP + H2O <=> Xanthosine 5'-phosphate + Diphosphate (R02720, EC 3.6.1.66). Catalysed by XTP/dITP diphosphohydrolase: PG911_10175.
- Pantetheine <=> Pantetheine 4'-phosphate. ATP + Pantetheine <=> ADP + Pantetheine 4'-phosphate (R02971, EC 2.7.1.33). Catalysed by type III pantothenate kinase: PG911_15120.
- UDP-N-acetylmuramoyl-L-alanine <=> UDP-N-acetylmuramate. ATP + UDP-N-acetylmuramate + L-Alanine <=> ADP + Orthophosphate + UDP-N-acetylmuramoyl-L-alanine (R03193, EC 6.3.2.8). Catalysed by UDP-N-acetylmuramate--alanine ligase: murC (PG911_03015).
- 4-Trimethylammoniobutanal <=> 4-Trimethylammoniobutanoate. 4-Trimethylammoniobutanal + NAD+ + H2O <=> 4-Trimethylammoniobutanoate + NADH + H+ (R03283, EC 1.2.1.3). Catalysed by aldehyde dehydrogenase (NAD+): PG911_02950.
- 3'-AMP <=> Adenosine. 3'-AMP + H2O <=> Adenosine + Orthophosphate (R01562, EC 3.1.3.6). Catalysed by 5'/3'-nucleotidase: surE.
- 3'-UMP <=> Uridine. 3'-UMP + H2O <=> Uridine + Orthophosphate (R01877, EC 3.1.3.6). Catalysed by 5'/3'-nucleotidase: surE.
- Carbamate <=> Carbamoyl phosphate. ATP + Carbamate <=> ADP + Carbamoyl phosphate (R01395, EC 6.3.5.5). Catalysed by carbamoyl-phosphate synthase large subunit: carB; carbamoyl-phosphate synthase small subunit: carA.
- D-Allose 6-phosphate <=> D-Allulose 6-phosphate (R09030, EC 5.3.1.6). Catalysed by ribose 5-phosphate isomerase B: rpiB.
- L-Selenocysteine <=> L-Alanine + Hydrogen selenide. L-Selenocysteine + Reduced acceptor <=> Hydrogen selenide + L-Alanine + Acceptor (R03599, EC 4.4.1.16). Catalysed by cysteine desulfurase / selenocysteine lyase: PG911_18015.
- Glutaminyl-tRNA <=> L-Glutamine. ATP + L-Glutamine + tRNA(Gln) <=> AMP + Diphosphate + Glutaminyl-tRNA (R03652, EC 6.1.1.18). Catalysed by glutaminyl-tRNA synthetase: PG911_18420.
- Phylloquinone <=> Phylloquinol. Phylloquinone + NADH + H+ <=> Phylloquinol + NAD+ (R03816, EC 1.6.5.2). Catalysed by NAD(P)H dehydrogenase (quinone): PG911_03520, PG911_06320.
- 3'-CMP <=> Cytidine. 3'-CMP + H2O <=> Cytidine + Orthophosphate (R02370, EC 3.1.3.6). Catalysed by 5'/3'-nucleotidase: surE.
- 5-Hydroxyindoleacetaldehyde <=> 5-Hydroxyindoleacetate. 5-Hydroxyindoleacetaldehyde + NAD+ + H2O <=> 5-Hydroxyindoleacetate + H+ + NADH (R04903, EC 1.2.1.3). Catalysed by aldehyde dehydrogenase (NAD+): PG911_02950.
- L-Selenocystathionine <=> Selenohomocysteine. L-Selenocystathionine + H2O <=> Selenohomocysteine + Ammonia + Pyruvate (R04941, EC 4.4.1.13). Catalysed by cysteine-S-conjugate beta-lyase: PG911_18085.
- Selenohomocysteine <=> L-Selenomethionine. Selenohomocysteine + 5-Methyltetrahydropteroyltri-L-glutamate <=> L-Selenomethionine + Tetrahydropteroyltri-L-glutamate (R09365, EC 2.1.1.13). Catalysed by 5-methyltetrahydrofolate--homocysteine methyltransferase: PG911_06250, metH.
- L-Selenomethionine <=> Methaneselenol. L-Selenomethionine + H2O <=> Methaneselenol + Ammonia + 2-Oxobutanoate (R04770, EC 4.4.1.11). Catalysed by methionine-gamma-lyase: PG911_16765.
- L-Selenomethionine <=> Selenomethionyl-tRNA(Met). ATP + L-Selenomethionine + tRNA(Met) <=> AMP + Diphosphate + Selenomethionyl-tRNA(Met) (R04773, EC 6.1.1.10). Catalysed by methionyl-tRNA synthetase: metG (PG911_17590).
- Guanosine 3'-phosphate <=> Guanosine. Guanosine 3'-phosphate + H2O <=> Guanosine + Orthophosphate (R02148, EC 3.1.3.6). Catalysed by 5'/3'-nucleotidase: surE.
- trans-3-Chloroacrylic acid <=> trans-3-Chloroallyl aldehyde. trans-3-Chloroallyl aldehyde + H2O <=> trans-3-Chloroacrylic acid + 2 H+ (R05237, EC 1.2.1.3). Catalysed by aldehyde dehydrogenase (NAD+): PG911_02950.
- trans-3-Chloroallyl aldehyde <=> trans-3-Chloro-2-propene-1-ol. trans-3-Chloro-2-propene-1-ol + NAD+ <=> trans-3-Chloroallyl aldehyde + NADH + H+ (R05233, EC 1.1.1.1). Catalysed by alcohol dehydrogenase: PG911_09375.
- cis-3-Chloroacrylic acid <=> cis-3-Chloroallyl aldehyde. cis-3-Chloroallyl aldehyde + H2O <=> cis-3-Chloroacrylic acid + 2 H+ (R05238, EC 1.2.1.3). Catalysed by aldehyde dehydrogenase (NAD+): PG911_02950.
- cis-3-Chloroallyl aldehyde <=> cis-3-Chloro-2-propene-1-ol. cis-3-Chloro-2-propene-1-ol + NAD+ <=> cis-3-Chloroallyl aldehyde + NADH + H+ (R05234, EC 1.1.1.1). Catalysed by alcohol dehydrogenase: PG911_09375.
- Chloroacetic acid <=> Chloroacetaldehyde. Chloroacetaldehyde + NAD+ + H2O <=> Chloroacetic acid + NADH + H+ (R05286, EC 1.2.1.3). Catalysed by aldehyde dehydrogenase (NAD+): PG911_02950.
- L-Allothreonine <=> Glycine. L-Allothreonine <=> Glycine + Acetaldehyde (R06171, EC 4.1.2.48). Catalysed by threonine aldolase: PG911_10760.
- (6Z,9Z,12Z)-Octadecatrienoic acid <=> Linoleate. Linoleate + 2 Reduced ferredoxin + Oxygen + 2 H+ <=> (6Z,9Z,12Z)-Octadecatrienoic acid + 2 Oxidized ferredoxin + 2 H2O (R07063, EC 1.14.19.46). Catalysed by sn-1 linoleoyl-lipid 6-desaturase: PG911_17440.
- L-Allothreonine <=> L-2-Amino-3-oxobutanoic acid. L-Allothreonine + NADP+ <=> L-2-Amino-3-oxobutanoic acid + NADPH + H+ (R10851, EC 1.1.1.381). Catalysed by 3-hydroxy acid dehydrogenase / malonic semialdehyde reductase: PG911_18805.
- (S)-2-Aminobutanoate <=> 2-Oxobutanoate. (S)-2-Aminobutanoate + 2-Oxoglutarate <=> 2-Oxobutanoate + L-Glutamate (R10991, EC 2.6.1.42). Catalysed by branched-chain amino acid aminotransferase: PG911_13220, PG911_14195, PG911_15485.
- Acyl-[acyl-carrier protein] + Malonyl-[acyl-carrier protein] <=> 3-Oxoacyl-[acyl-carrier protein] + CO2 + Acyl-carrier protein (R02768, EC 2.3.1.179). Catalysed by 3-oxoacyl-[acyl-carrier-protein] synthase II: fabF.

## Other genes on the map
- PG911_14695: c-type cytochrome [K00406]
- PG911_14700: CcoQ/FixQ family Cbb3-type cytochrome c oxidase assembly chaperone [K00407]
- PG911_05815: acyl-CoA desaturase [K00507; EC 1.14.19.1]
- atpB (PG911_18330): F0F1 ATP synthase subunit A [K02108]
- PG911_18320: F0F1 ATP synthase subunit B [K02109]
- PG911_18325: hypothetical protein [K02110]
- atpA (PG911_18310): F0F1 ATP synthase subunit alpha [K02111; EC 7.1.2.2, 7.2.2.1]
- atpD (PG911_01480): F0F1 ATP synthase subunit beta [K02112; EC 7.1.2.2, 7.2.2.1]
- atpH (PG911_18315): ATP synthase F1 subunit delta [K02113]
- PG911_01485: F0F1 ATP synthase subunit epsilon [K02114]
- atpG (PG911_18305): ATP synthase F1 subunit gamma [K02115]
- PG911_17140: cbb3-type cytochrome c oxidase subunit I [K02274; EC 7.1.1.9]
- PG911_17145: cytochrome c oxidase subunit II [K02275; EC 7.1.1.9]
- PG911_17760: cytochrome c oxidase subunit 3 [K02276; EC 7.1.1.9]
- PG911_17765: cytochrome c oxidase subunit 3 [K02276; EC 7.1.1.9]
- PG911_17755: cytochrome C oxidase subunit IV family protein [K02277; EC 7.1.1.9]
- nagB (PG911_11435): glucosamine-6-phosphate deaminase [K02564; EC 3.5.99.6]
- PG911_02985: penicillin-binding protein [K03587; EC 3.4.16.4]
- PG911_13570: NAD(P)/FAD-dependent oxidoreductase [K03885; EC 1.6.5.9]
- PG911_18405: transglycosylase domain-containing protein [K05366; EC 2.4.99.28, 3.4.16.4]
- pbpC (PG911_08280): penicillin-binding protein 1C [K05367; EC 2.4.99.28]
- mrdA (PG911_03160): penicillin-binding protein 2 [K05515; EC 3.4.16.4]
- ccoN (PG911_14705): cytochrome-c oxidase, cbb3-type subunit I [K15862; EC 7.1.1.9]

Name of this pathway: Metabolic pathways - Tenacibaculum ovolyticum
KEGG pathway tov01100

## Modules complete in this genome
- Lysine biosynthesis, DAP aminotransferase pathway, aspartate => lysine (M00527)
- Valine/isoleucine biosynthesis, pyruvate => valine / 2-oxobutanoate => isoleucine (M00019)
- Tryptophan biosynthesis, chorismate => tryptophan (M00023)
- C10-C20 isoprenoid biosynthesis, bacteria (M00364)
- Histidine biosynthesis, PRPP => histidine (M00026)
- Methionine degradation (M00035)
- De novo purine biosynthesis, PRPP + glutamine => IMP (M00048)
- Adenine ribonucleotide biosynthesis, IMP => ADP,ATP (M00049)
- Guanine ribonucleotide biosynthesis, IMP => GDP,GTP (M00050)
- Pyrimidine ribonucleotide biosynthesis, UMP => UDP/UTP,CDP/CTP (M00052)
- Cytochrome c oxidase, cbb3-type (M00156)
- Deoxyribonucleotide biosynthesis, ADP/GDP/CDP/UDP => dATP/dGTP/dCTP/dUTP (M00053)
- beta-Oxidation, acyl-CoA synthesis (M00086)
- CMP-KDO biosynthesis, ribulose-5P => CMP-KDO (M00063)
- C1-unit interconversion, prokaryotes (M00140)
- Histidine degradation, histidine => N-formiminoglutamate => glutamate (M00045)
- Citrate cycle, first carbon oxidation, oxaloacetate => 2-oxoglutarate (M00010)
- Citrate cycle, second carbon oxidation, 2-oxoglutarate => oxaloacetate (M00011)
- Glyoxylate cycle (M00012)
- Glycolysis, core module involving three-carbon compounds (M00002)
- Gluconeogenesis, oxaloacetate => fructose-6P (M00003)
- PRPP biosynthesis, ribose-5P => PRPP (M00005)
- NAD biosynthesis, aspartate => quinolinate => NAD (M00115)
- Pantothenate biosynthesis, valine/L-aspartate => pantothenate (M00119)
- Pentose phosphate pathway, non-oxidative phase, fructose-6P => ribose-5P (M00007)
- Citrate cycle (TCA cycle, Krebs cycle) (M00009)
- Threonine biosynthesis, aspartate => homoserine => threonine (M00018)
- Coenzyme A biosynthesis, pantothenate => CoA (M00120)
- Heme biosynthesis, plants and bacteria, glutamate => heme (M00121)
- Cobalamin biosynthesis, cobyrinate a,c-diamide => cobalamin (M00122)
- Biotin biosynthesis, pimeloyl-ACP/CoA => biotin (M00123)
- Lycopene biosynthesis, geranylgeranyl-PP => lycopene (M00097)
- Cytochrome c oxidase, prokaryotes (M00155)
- Glycine cleavage system (M00621)
- Isoleucine biosynthesis, threonine => 2-oxobutanoate => isoleucine (M00570)
- F-type ATPase, prokaryotes and chloroplasts (M00157)
- Phosphate acetyltransferase-acetate kinase pathway, acetyl-CoA => acetate (M00579)
- Leucine biosynthesis, 2-oxoisovalerate => 2-oxoisocaproate (M00432)
- Fatty acid biosynthesis, initiation (M00082)
- Fatty acid biosynthesis, elongation (M00083)
- Pyruvate oxidation, pyruvate => acetyl-CoA (M00307)
- Phosphatidylethanolamine (PE) biosynthesis, PA => PS => PE (M00093)
- dTDP-L-Rha biosynthesis, Glc-1P => dTDP-L-Rha (M00793)
- Lipoic acid biosynthesis, plants and bacteria, octanoyl-ACP => dihydrolipoyl-E2/H (M00881)
- Proline degradation, proline => glutamate (M00970)
- Proline metabolism (M00972)
- UDP-ManNAc3NAcA biosynthesis, UDP-GlcNAc => UDP-ManNAc3NAcA (M01035)

## Related pathways
- Glycolysis / Gluconeogenesis; Citrate cycle (TCA cycle); Pentose phosphate pathway; Pentose and glucuronate interconversions; Fructose and mannose metabolism; Galactose metabolism; Ascorbate and aldarate metabolism; Fatty acid biosynthesis; Fatty acid degradation; Ubiquinone and other terpenoid-quinone biosynthesis; Oxidative phosphorylation; Arginine biosynthesis; Purine metabolism; Pyrimidine metabolism; Alanine, aspartate and glutamate metabolism; Glycine, serine and threonine metabolism; Monobactam biosynthesis; Cysteine and methionine metabolism; Valine, leucine and isoleucine degradation; Valine, leucine and isoleucine biosynthesis; Lysine biosynthesis; Lysine degradation; Arginine and proline metabolism; Histidine metabolism; Tyrosine metabolism; Phenylalanine metabolism; Benzoate degradation; Tryptophan metabolism; Phenylalanine, tyrosine and tryptophan biosynthesis; Novobiocin biosynthesis; beta-Alanine metabolism; Taurine and hypotaurine metabolism; Selenocompound metabolism; Cyanoamino acid metabolism; D-Amino acid metabolism; Glutathione metabolism; Starch and sucrose metabolism; Amino sugar and nucleotide sugar metabolism; Streptomycin biosynthesis; Polyketide sugar unit biosynthesis; Acarbose and validamycin biosynthesis; Lipopolysaccharide biosynthesis; O-Antigen nucleotide sugar biosynthesis; Exopolysaccharide biosynthesis; Peptidoglycan biosynthesis; Teichoic acid biosynthesis; Glycerolipid metabolism; Glycerophospholipid metabolism; alpha-Linolenic acid metabolism; Pyruvate metabolism; Chloroalkane and chloroalkene degradation; Naphthalene degradation; Glyoxylate and dicarboxylate metabolism; Nitrotoluene degradation; Propanoate metabolism; Styrene degradation; Butanoate metabolism; C5-Branched dibasic acid metabolism; One carbon pool by folate; Methane metabolism; Thiamine metabolism; Riboflavin metabolism; Vitamin B6 metabolism; Nicotinate and nicotinamide metabolism; Pantothenate and CoA biosynthesis; Biotin metabolism; Lipoic acid metabolism; Folate biosynthesis; Porphyrin metabolism; Terpenoid backbone biosynthesis; Carotenoid biosynthesis; Pinene, camphor and geraniol degradation; Nitrogen metabolism; Sulfur metabolism; Biosynthesis of unsaturated fatty acids
